# Metabolic pathways - Acidianus manzaensis (part 4 of 5)
KEGG pathway aman01100
Organism: Acidianus manzaensis (Prokaryotes > Archaea > Thermoproteota > Acidianus)
Derived from the reference map by orthology, which does not show that the pathway is active here.

Further reactions
  3-Oxo-OPC4-CoA <=> (+)-7-Isojasmonic acid CoA. (+)-7-Isojasmonic acid CoA + Acetyl-CoA <=> CoA + 3-Oxo-OPC4-CoA (R07899, EC 2.3.1.16). Catalysed by acetyl-CoA acyltransferase: B6F84_05450.
  Dolichyl phosphate <=> N-Acetyl-D-glucosaminyldiphosphodolichol. UDP-N-acetyl-alpha-D-glucosamine + Dolichyl phosphate <=> UMP + N-Acetyl-D-glucosaminyldiphosphodolichol (R05969, EC 2.7.8.15). Catalysed by UDP-N-acetylglucosamine--dolichyl-phosphate N-acetylglucosaminephosphotransferase: B6F84_06670.
  (R)-3-Hydroxybutanoyl-CoA <=> Crotonoyl-CoA. (R)-3-Hydroxybutanoyl-CoA <=> Crotonoyl-CoA + H2O (R03027, EC 4.2.1.55). Catalysed by 3-hydroxybutyryl-CoA dehydratase: B6F84_00755.
  (2S)-Ethylmalonyl-CoA <=> (2R)-Ethylmalonyl-CoA (R09979, EC 5.1.99.1). Catalysed by methylmalonyl-CoA/ethylmalonyl-CoA epimerase: B6F84_03020.
  2-Oxoglutarate <=> L-Glutamate. L-Glutamate + NADP+ + H2O <=> 2-Oxoglutarate + Ammonia + NADPH + H+ (R00248, EC 1.4.1.3). Catalysed by glutamate dehydrogenase (NAD(P)+): B6F84_06145.
  D-Erythrose 4-phosphate + Glycerone phosphate <=> Sedoheptulose 1,7-bisphosphate. Sedoheptulose 1,7-bisphosphate <=> Glycerone phosphate + D-Erythrose 4-phosphate (R01829, EC 4.1.2.13). Catalysed by fructose-bisphosphate aldolase, class I: B6F84_09450.
  5'-Methylthioadenosine <=> S-Methyl-5-thio-D-ribose 1-phosphate. 5'-Methylthioadenosine + Orthophosphate <=> Adenine + S-Methyl-5-thio-D-ribose 1-phosphate (R01402, EC 2.4.2.28). Catalysed by 5'-methylthioadenosine phosphorylase: B6F84_03385, B6F84_04840, B6F84_11905, B6F84_12400.
  S-Methyl-5-thio-D-ribose 1-phosphate <=> S-Methyl-5-thio-D-ribulose 1-phosphate (R04420, EC 5.3.1.23). Catalysed by methylthioribose-1-phosphate isomerase: B6F84_01495.
  L-2-Aminoadipate <=> 2-Oxoadipate. L-2-Aminoadipate + 2-Oxoglutarate <=> 2-Oxoadipate + L-Glutamate (R01939, EC 2.6.1.39). Catalysed by 2-aminoadipate transaminase: B6F84_04600, B6F84_04665, B6F84_06595.
  alpha-D-Glucose 6-phosphate <=> beta-D-Glucose 6-phosphate (R02739, EC 5.3.1.9). Catalysed by glucose/mannose-6-phosphate isomerase: B6F84_06125.
  L-Glutamate <=> L-Glutamyl-tRNA(Glu). tRNA(Glu) + L-Glutamate + ATP <=> L-Glutamyl-tRNA(Glu) + Diphosphate + AMP (R05578, EC 6.1.1.17). Catalysed by glutamyl-tRNA synthetase: B6F84_06650.
  2-Phosphoglycolate <=> Glycolate. 2-Phosphoglycolate + H2O <=> Glycolate + Orthophosphate (R01334, EC 3.1.3.18). Catalysed by phosphoglycolate phosphatase: B6F84_02670, B6F84_05810, B6F84_06645.
  Glycolate + Oxygen <=> Glyoxylate + Hydrogen peroxide (R00475, EC 1.1.3.15). Catalysed by glycolate dehydrogenase FAD-linked subunit: B6F84_05820, B6F84_13200.
  Glyoxylate + L-Glutamate <=> 2-Oxoglutarate + Glycine. Glycine + 2-Oxoglutarate <=> Glyoxylate + L-Glutamate (R00372, EC 2.6.1.-). Catalysed by 2-aminoadipate transaminase: B6F84_04600, B6F84_04665, B6F84_06595.
  Glyoxylate <=> Glycine. L-Alanine + Glyoxylate <=> Pyruvate + Glycine (R00369, EC 2.6.1.-). Catalysed by 2-aminoadipate transaminase: B6F84_04600, B6F84_04665, B6F84_06595.
  3-Ketoglutaryl-[acp] methyl ester <=> 3-Hydroxyglutaryl-[acp] methyl ester. 3-Ketoglutaryl-[acp] methyl ester + NADPH + H+ <=> 3-Hydroxyglutaryl-[acp] methyl ester + NADP+ (R10116, EC 1.1.1.100). Catalysed by 3-oxoacyl-[acyl-carrier protein] reductase: fabG, B6F84_05490, B6F84_06160, B6F84_11590.
  3-Ketopimeloyl-[acp] methyl ester <=> 3-Hydroxypimeloyl-[acp] methyl ester. 3-Ketopimeloyl-[acp] methyl ester + NADPH + H+ <=> 3-Hydroxypimeloyl-[acp] methyl ester + NADP+ (R10120, EC 1.1.1.100). Catalysed by 3-oxoacyl-[acyl-carrier protein] reductase: fabG, B6F84_05490, B6F84_06160, B6F84_11590.
  D-Ribulose 1-phosphate <=> Glycerone phosphate. D-Ribulose 1-phosphate <=> Glycerone phosphate + Glycolaldehyde (R12696, EC 4.1.2.17). Catalysed by L-fuculose-phosphate aldolase: B6F84_04395.
  Adenylyl-[sulfur-carrier protein] <=> Thiocarboxy-[sulfur-carrier protein]. [Enzyme]-S-sulfanylcysteine + Adenylyl-[sulfur-carrier protein] + Reduced acceptor <=> AMP + Thiocarboxy-[sulfur-carrier protein] + [Enzyme]-cysteine + Acceptor (R07461, EC 2.8.1.4). Catalysed by tRNA uracil 4-sulfurtransferase: B6F84_01930.
  1,4-Dihydroxy-2-naphthoate + all-trans-Polyprenyl diphosphate <=> Demethylmenaquinol. all-trans-Polyprenyl diphosphate + 1,4-Dihydroxy-2-naphthoate <=> Demethylmenaquinol + Diphosphate + CO2 (R10757, EC 2.5.1.74). Catalysed by 1,4-dihydroxy-2-naphthoate polyprenyltransferase: B6F84_04145.
  Demethylmenaquinol <=> Menaquinol. Demethylmenaquinol + S-Adenosyl-L-methionine <=> Menaquinol + S-Adenosyl-L-homocysteine (R09736, EC 2.1.1.163). Catalysed by demethylmenaquinone methyltransferase / 2-methoxy-6-polyprenyl-1,4-benzoquinol methylase: B6F84_04165, B6F84_04260.
  4-Hydroxybenzoate + all-trans-Polyprenyl diphosphate <=> 4-Hydroxy-3-polyprenylbenzoate. all-trans-Polyprenyl diphosphate + 4-Hydroxybenzoate <=> 4-Hydroxy-3-polyprenylbenzoate + Diphosphate (R05000, EC 2.5.1.39). Catalysed by 4-hydroxybenzoate polyprenyltransferase: ubiA (B6F84_06045).
  4-Hydroxy-3-polyprenylbenzoate <=> 2-Polyprenylphenol. 2-Polyprenylphenol + CO2 <=> 4-Hydroxy-3-polyprenylbenzoate (R04985, EC 4.1.1.98). Catalysed by 4-hydroxy-3-polyprenylbenzoate decarboxylase: B6F84_11260; flavin prenyltransferase: B6F84_06885.
  2-Methoxy-6-all-trans-polyprenyl-1,4-benzoquinol <=> 5-Methoxy-2-methyl-3-(all-trans-polyprenyl)benzene-1,4-diol. S-Adenosyl-L-methionine + 2-Methoxy-6-all-trans-polyprenyl-1,4-benzoquinol <=> S-Adenosyl-L-homocysteine + 5-Methoxy-2-methyl-3-(all-trans-polyprenyl)benzene-1,4-diol (R09737, EC 2.1.1.201). Catalysed by demethylmenaquinone methyltransferase / 2-methoxy-6-polyprenyl-1,4-benzoquinol methylase: B6F84_04165, B6F84_04260.
  L-Aspartate 4-semialdehyde <=> (2S,4S)-4-Hydroxy-2,3,4,5-tetrahydrodipicolinate. L-Aspartate 4-semialdehyde + Pyruvate <=> (2S,4S)-4-Hydroxy-2,3,4,5-tetrahydrodipicolinate + H2O (R10147, EC 4.3.3.7). Catalysed by 4-hydroxy-tetrahydrodipicolinate synthase: B6F84_06195.
  Xylitol <=> D-Xylulose. Xylitol + NAD+ <=> D-Xylulose + NADH + H+ (R01896, EC 1.1.1.14). Catalysed by L-iditol 2-dehydrogenase: B6F84_05815, B6F84_09405.
  N-Succinyl-LL-2,6-diaminoheptanedioate <=> LL-2,6-Diaminoheptanedioate. N-Succinyl-LL-2,6-diaminoheptanedioate + H2O <=> Succinate + LL-2,6-Diaminoheptanedioate (R02734, EC 3.5.1.18). Catalysed by succinyl-diaminopimelate desuccinylase: B6F84_03590, B6F84_13460.
  trans-Cinnamate <=> cis-3-(3-Carboxyethenyl)-3,5-cyclohexadiene-1,2-diol. trans-Cinnamate + Oxygen + NADH + H+ <=> cis-3-(3-Carboxyethenyl)-3,5-cyclohexadiene-1,2-diol + NAD+ (R06783, EC 1.14.12.19). Catalysed by 3-phenylpropionate/trans-cinnamate dioxygenase ferredoxin reductase component: B6F84_00775, B6F84_05290; 3-phenylpropionate/trans-cinnamate dioxygenase ferredoxin component: B6F84_04115.
  Phenylacetic acid <=> Phenylacetyl-CoA. ATP + Phenylacetic acid + CoA <=> AMP + Diphosphate + Phenylacetyl-CoA (R02539, EC 6.2.1.30). Catalysed by phenylacetate-CoA ligase: B6F84_00530.
  2-(1,2-Epoxy-1,2-dihydrophenyl)acetyl-CoA <=> 2-Oxepin-2(3H)-ylideneacetyl-CoA (R09837, EC 5.3.3.18). Catalysed by 2-(1,2-epoxy-1,2-dihydrophenyl)acetyl-CoA isomerase: B6F84_00545.
  3-Oxo-5,6-dehydrosuberyl-CoA <=> 5-Carboxy-2-pentenoyl-CoA. 3-Oxo-5,6-dehydrosuberyl-CoA + CoA <=> 5-Carboxy-2-pentenoyl-CoA + Acetyl-CoA (R09839, EC 2.3.1.223). Catalysed by 2-(1,2-epoxy-1,2-dihydrophenyl)acetyl-CoA isomerase: B6F84_00545.
  5-Carboxy-2-pentenoyl-CoA <=> (3S)-3-Hydroxyadipyl-CoA. 5-Carboxy-2-pentenoyl-CoA + H2O <=> (3S)-3-Hydroxyadipyl-CoA (R06942, EC 4.2.1.17). Catalysed by enoyl-CoA hydratase: B6F84_00550.
  3-Oxoadipyl-CoA <=> Succinyl-CoA. Succinyl-CoA + Acetyl-CoA <=> CoA + 3-Oxoadipyl-CoA (R00829, EC 2.3.1.16). Catalysed by acetyl-CoA acyltransferase: B6F84_05450.
  Oxaloacetate <=> L-Aspartate. L-Aspartate + 2-Oxoglutarate <=> Oxaloacetate + L-Glutamate (R00355, EC 2.6.1.1). Catalysed by aspartate aminotransferase: B6F84_11190.
  Coenzyme M 7-mercaptoheptanoylthreonine-phosphate heterodisulfide <=> Coenzyme B + Coenzyme M. Coenzyme B + Coenzyme M + 2 Oxidized ferredoxin <=> Coenzyme M 7-mercaptoheptanoylthreonine-phosphate heterodisulfide + 2 Reduced ferredoxin + 2 H+ (R11931, EC 1.8.7.3). Catalysed by heterodisulfide reductase subunit A2: B6F84_12590; heterodisulfide reductase subunit B2: B6F84_12585, B6F84_12605; heterodisulfide reductase subunit C2: B6F84_12580, B6F84_12600.
  Coenzyme M 7-mercaptoheptanoylthreonine-phosphate heterodisulfide <=> Coenzyme B + Coenzyme M. Coenzyme B + Coenzyme M + 2 Coenzyme F420 + 2 Reduced ferredoxin + 2 H+ <=> Coenzyme M 7-mercaptoheptanoylthreonine-phosphate heterodisulfide + 2 Reduced coenzyme F420 + 2 Oxidized ferredoxin (R11928, EC 1.8.98.4). Catalysed by heterodisulfide reductase subunit A2: B6F84_12590; heterodisulfide reductase subunit B2: B6F84_12585, B6F84_12605; heterodisulfide reductase subunit C2: B6F84_12580, B6F84_12600.
  Coenzyme M 7-mercaptoheptanoylthreonine-phosphate heterodisulfide <=> Coenzyme B + Coenzyme M. Coenzyme B + Coenzyme M + 2 Reduced ferredoxin + 2 H+ <=> Coenzyme M 7-mercaptoheptanoylthreonine-phosphate heterodisulfide + 2 Oxidized ferredoxin + 2 Hydrogen (R11943, EC 1.8.98.5). Catalysed by heterodisulfide reductase subunit A2: B6F84_12590; heterodisulfide reductase subunit B2: B6F84_12585, B6F84_12605; heterodisulfide reductase subunit C2: B6F84_12580, B6F84_12600.
  Coenzyme M 7-mercaptoheptanoylthreonine-phosphate heterodisulfide <=> Coenzyme B + Coenzyme M. Coenzyme B + Coenzyme M + 2 Reduced ferredoxin + 2 CO2 + 2 H+ <=> Coenzyme M 7-mercaptoheptanoylthreonine-phosphate heterodisulfide + 2 Oxidized ferredoxin + 2 Formate (R11944, EC 1.8.98.6). Catalysed by heterodisulfide reductase subunit A2: B6F84_12590; heterodisulfide reductase subunit B2: B6F84_12585, B6F84_12605; heterodisulfide reductase subunit C2: B6F84_12580, B6F84_12600.
  Indoleglycerol phosphate <=> Indole. Indoleglycerol phosphate <=> Indole + D-Glyceraldehyde 3-phosphate (R02340, EC 4.2.1.20). Catalysed by tryptophan synthase alpha chain: B6F84_11220; tryptophan synthase beta chain: B6F84_05720, B6F84_11225.
  Acetate <=> Acetyl-CoA. ATP + Acetate + CoA <=> AMP + Diphosphate + Acetyl-CoA (R00235, EC 6.2.1.1). Catalysed by acetyl-CoA synthetase: B6F84_00885, B6F84_00915, B6F84_01030, B6F84_04950, B6F84_05535, B6F84_09095, B6F84_12240, B6F84_13700.
  Maleic acid <=> Fumarate (R01087, EC 5.2.1.1). Catalysed by maleate isomerase: B6F84_01570, B6F84_04585.
  L-Threonine <=> 2-Oxobutanoate. L-Threonine <=> 2-Oxobutanoate + Ammonia (R00996, EC 4.3.1.19). Catalysed by threonine dehydratase: B6F84_07300.
  7,8-Dihydroneopterin 3'-triphosphate <=> 6-Pyruvoyltetrahydropterin. 7,8-Dihydroneopterin 3'-triphosphate <=> 6-Pyruvoyltetrahydropterin + Triphosphate (R04286, EC 4.2.3.12). Catalysed by 6-pyruvoyltetrahydropterin/6-carboxytetrahydropterin synthase: B6F84_03070.
  Ammonia <=> L-Glutamine. ATP + L-Glutamate + Ammonia <=> ADP + Orthophosphate + L-Glutamine (R00253, EC 6.3.1.2). Catalysed by glutamine synthetase: B6F84_02935, B6F84_04630, B6F84_06010, B6F84_10795.
  (2R)-3-Sulfolactate <=> 3-Sulfopyruvate. (2R)-3-Sulfolactate + NAD+ <=> 3-Sulfopyruvate + NADH + H+ (R07136, EC 1.1.1.337, 1.1.1.37). Catalysed by malate dehydrogenase: B6F84_01335; L-2-hydroxycarboxylate dehydrogenase (NAD+): B6F84_09265.
  D-Mannonate <=> 2-Dehydro-3-deoxy-D-gluconate. D-Mannonate <=> 2-Dehydro-3-deoxy-D-gluconate + H2O (R05606, EC 4.2.1.8). Catalysed by mannonate dehydratase: B6F84_05650.
  3-Oxopropanoate <=> Acetyl-CoA. 3-Oxopropanoate + CoA + NAD+ <=> Acetyl-CoA + CO2 + NADH + H+ (R00705, EC 1.2.1.18, 1.2.1.27). Catalysed by malonate-semialdehyde dehydrogenase (acetylating) / methylmalonate-semialdehyde dehydrogenase: B6F84_00815.
  3-Oxopropanoate <=> Acetyl-CoA. 3-Oxopropanoate + CoA + NADP+ <=> Acetyl-CoA + CO2 + NADPH + H+ (R00706, EC 1.2.1.18). Catalysed by malonate-semialdehyde dehydrogenase (acetylating) / methylmalonate-semialdehyde dehydrogenase: B6F84_00815.
  L-Serine <=> Pyruvate. L-Serine <=> Pyruvate + Ammonia (R00220, EC 4.3.1.19). Catalysed by threonine dehydratase: B6F84_07300.
  1D-myo-Inositol 3-phosphate <=> myo-Inositol. 1D-myo-Inositol 3-phosphate + H2O <=> myo-Inositol + Orthophosphate (R01187, EC 3.1.3.25). Catalysed by myo-inositol-1(or 4)-monophosphatase: B6F84_03050.
  (S)-1-Pyrroline-5-carboxylate <=> L-Proline. L-Proline + NADP+ <=> (S)-1-Pyrroline-5-carboxylate + NADPH + H+ (R01251, EC 1.5.1.2). Catalysed by pyrroline-5-carboxylate reductase: B6F84_05935.
  Sulfate <=> Adenylyl sulfate. ATP + Sulfate <=> Diphosphate + Adenylyl sulfate (R00529, EC 2.7.7.4). Catalysed by sulfate adenylyltransferase: B6F84_05330.
  3'-Phosphoadenylyl sulfate <=> Sulfite. Thioredoxin + 3'-Phosphoadenylyl sulfate <=> Thioredoxin disulfide + Sulfite + Adenosine 3',5'-bisphosphate (R02021, EC 1.8.4.8). Catalysed by phosphoadenosine phosphosulfate reductase: B6F84_05335.
  2,5-Dioxopentanoate <=> 2-Oxoglutarate. 2,5-Dioxopentanoate + NADP+ + H2O <=> 2-Oxoglutarate + NADPH + H+ (R00264, EC 1.2.1.26). Catalysed by 2,5-dioxopentanoate dehydrogenase: B6F84_00715.
  (S)-1-Pyrroline-5-carboxylate <=> L-Proline. L-Proline + NAD+ <=> (S)-1-Pyrroline-5-carboxylate + NADH + H+ (R01248, EC 1.5.1.2). Catalysed by pyrroline-5-carboxylate reductase: B6F84_05935.
  alpha-Carotene <=> Zeinoxanthin. alpha-Carotene + 2 Reduced ferredoxin + H+ + Oxygen <=> Zeinoxanthin + 2 Oxidized ferredoxin + H2O (R07530, EC 1.14.15.24). Catalysed by beta-carotene 3-hydroxylase: B6F84_05735.
  Canthaxanthin <=> Phoenicoxanthin. Canthaxanthin + 2 Reduced ferredoxin + H+ + Oxygen <=> Phoenicoxanthin + 2 Oxidized ferredoxin + H2O (R07568, EC 1.14.15.24). Catalysed by beta-carotene 3-hydroxylase: B6F84_05735.
  Phoenicoxanthin <=> Astaxanthin. Phoenicoxanthin + 2 Reduced ferredoxin + H+ + Oxygen <=> Astaxanthin + 2 Oxidized ferredoxin + H2O (R07572, EC 1.14.15.24). Catalysed by beta-carotene 3-hydroxylase: B6F84_05735.
  3-Phospho-D-glycerate <=> 3-Phosphonooxypyruvate. 3-Phospho-D-glycerate + NAD+ <=> 3-Phosphonooxypyruvate + NADH + H+ (R01513, EC 1.1.1.95). Catalysed by D-3-phosphoglycerate dehydrogenase / 2-oxoglutarate reductase: B6F84_11145.
  4-Aminobutanoate <=> Succinate semialdehyde. 4-Aminobutanoate + 2-Oxoglutarate <=> Succinate semialdehyde + L-Glutamate (R01648, EC 2.6.1.19). Catalysed by 4-aminobutyrate aminotransferase: B6F84_00635.
  Toluene <=> Benzyl alcohol. Benzyl alcohol + 2 Oxidized ferredoxin + H2O <=> Toluene + Oxygen + 2 Reduced ferredoxin + 2 H+ (R02550, EC 1.14.13.-). Catalysed by toluene monooxygenase system protein A: B6F84_00770, B6F84_00810; toluene monooxygenase system ferredoxin subunit: B6F84_00800; toluene monooxygenase system protein D: B6F84_00795; toluene monooxygenase system protein E: B6F84_00790.
  L-Arogenate <=> L-Phenylalanine. L-Arogenate <=> L-Phenylalanine + H2O + CO2 (R00691, EC 4.2.1.51). Catalysed by prephenate dehydratase: B6F84_07295.
  L-Glutamate 5-semialdehyde <=> L-Glutamate. L-Glutamate 5-semialdehyde + NADP+ + H2O <=> L-Glutamate + NADPH + H+ (R13148, EC 1.2.1.88). Catalysed by 1-pyrroline-5-carboxylate dehydrogenase: B6F84_03995.
  UDP-glucose <=> UDP-6-sulfoquinovose. UDP-glucose + Sulfite <=> UDP-6-sulfoquinovose + H2O (R05775, EC 3.13.1.1). Catalysed by UDP-sulfoquinovose synthase: B6F84_09460.
  D-Glucose 1-phosphate <=> D-Glucose 6-phosphate (R08639, EC 5.4.2.2). Catalysed by phosphomannomutase / phosphoglucomutase: B6F84_07955.
  Tetrathionate <=> Sulfur + Thiosulfate + Sulfate. Tetrathionate + H2O <=> Thiosulfate + Sulfur + Sulfate + H+ (R13400, EC 3.12.1.-). Catalysed by tetrathionate hydrolase: B6F84_03900.
  Hexadecanoic acid <=> Palmitoyl-CoA. ATP + Hexadecanoic acid + CoA <=> AMP + Palmitoyl-CoA + Diphosphate (R01280, EC 6.2.1.3). Catalysed by long-chain-fatty-acid---CoA ligase: B6F84_05495, B6F84_10780.
  Ubiquinone + NADH + H+ => Ubiquinol + NAD+. Ubiquinone + NADH + H+ + 4 H+ <=> Ubiquinol + NAD+ + 4 H+ (R11945, EC 7.1.1.2). Catalysed by NADH-quinone oxidoreductase subunit A: B6F84_10080; NADH-quinone oxidoreductase subunit B: B6F84_06400; NADH-quinone oxidoreductase subunit C: B6F84_10075; NADH-quinone oxidoreductase subunit D: B6F84_10070; NADH-quinone oxidoreductase subunit H: B6F84_10065; NADH-quinone oxidoreductase subunit I: B6F84_10060; NADH-quinone oxidoreductase subunit J: B6F84_10055; NADH-quinone oxidoreductase subunit K: B6F84_10050; NADH-quinone oxidoreductase subunit N: B6F84_10040; NADH-quinone oxidoreductase subunit L/M: B6F84_00570, B6F84_10045.
  D-Ribose 5-phosphate <=> 5-Phospho-alpha-D-ribose 1-diphosphate. ATP + D-Ribose 5-phosphate <=> AMP + 5-Phospho-alpha-D-ribose 1-diphosphate (R01049, EC 2.7.6.1). Catalysed by ribose-phosphate pyrophosphokinase: B6F84_10510.
  (Glc)3 (GlcNAc)2 (Man)9 (PP-Dol)1 + Protein asparagine <=> Dolichyl diphosphate + (Glc)3 (GlcNAc)2 (Man)9 (Asn)1. Protein asparagine + G00008 <=> Dolichyl diphosphate + G00009 (R05976, EC 2.4.99.18). Catalysed by dolichyl-diphosphooligosaccharide---protein glycosyltransferase: B6F84_10465.
  D-Ribose 5-phosphate + D-Glyceraldehyde 3-phosphate + L-Glutamine <=> Pyridoxal phosphate. D-Ribose 5-phosphate + D-Glyceraldehyde 3-phosphate + L-Glutamine <=> Pyridoxal phosphate + L-Glutamate + 3 H2O + Orthophosphate (R10089, EC 4.3.3.6). Catalysed by pyridoxal 5'-phosphate synthase pdxS subunit: B6F84_09935; pyridoxal 5'-phosphate synthase pdxT subunit: B6F84_09930.
  Sulfur <=> Hydrogen sulfide. Sulfur + Reduced acceptor <=> Hydrogen sulfide + Acceptor (R03533). Catalysed by sulfur reductase molybdopterin subunit: B6F84_04275; sulfur reductase FeS subunit: B6F84_04280; sulfur reductase membrane anchor: B6F84_04285.
  2-Oxoadipate <=> Glutaryl-CoA. 2-Oxoadipate + CoA + NAD+ <=> Glutaryl-CoA + CO2 + NADH + H+ (R01933, EC 1.2.1.-). Catalysed by dihydrolipoyl dehydrogenase: B6F84_01900, B6F84_06385, B6F84_09695, B6F84_12560.
  3-Oxostearoyl-[acp] <=> (3R)-3-Hydroxyoctadecanoyl-[acyl-carrier protein]. 3-Oxostearoyl-[acp] + NADPH + H+ <=> (3R)-3-Hydroxyoctadecanoyl-[acyl-carrier protein] + NADP+ (R07763, EC 1.1.1.100). Catalysed by 3-oxoacyl-[acyl-carrier protein] reductase: fabG, B6F84_05490, B6F84_06160, B6F84_11590.
  Octanoic acid <=> [Lipoyl-carrier protein E2]-N6-octanoyl-L-lysine. ATP + Octanoic acid + Lipoyl-carrier protein E2 <=> [Lipoyl-carrier protein E2]-N6-octanoyl-L-lysine + AMP + Diphosphate (R12429, EC 6.3.1.20). Catalysed by lipoate---protein ligase: B6F84_00365, B6F84_12635, B6F84_12640, B6F84_12690.
  Retinol <=> Retinal. Retinol + NAD+ <=> Retinal + NADH + H+ (R02124, EC 1.1.1.1). Catalysed by alcohol dehydrogenase, propanol-preferring: B6F84_00515, B6F84_00780.
  Links beta-Carotene and Zeaxanthin. beta-Carotene + 4 Reduced ferredoxin + 2 H+ + 2 Oxygen <=> Zeaxanthin + 4 Oxidized ferredoxin + 2 H2O (R09747, EC 1.14.15.24). Catalysed by beta-carotene 3-hydroxylase: B6F84_05735.
  3-Oxopropanoate <=> beta-Alanine. beta-Alanine + 2-Oxoglutarate <=> 3-Oxopropanoate + L-Glutamate (R00908, EC 2.6.1.19, 2.6.1.55). Catalysed by 4-aminobutyrate aminotransferase: B6F84_00635; taurine---2-oxoglutarate transaminase: B6F84_04845.
  Propanoyl-CoA <=> 2-Methylacetoacetyl-CoA. Propanoyl-CoA + Acetyl-CoA <=> CoA + 2-Methylacetoacetyl-CoA (R00927, EC 2.3.1.16). Catalysed by acetyl-CoA acyltransferase: B6F84_05450.
  2-Chloro-3-oxoadipate <=> 2,5-Dichloro-4-oxohex-2-enedioate. 2,5-Dichloro-4-oxohex-2-enedioate + 2 NADH + 2 H+ <=> 2-Chloro-3-oxoadipate + Hydrochloric acid + 2 NAD+ (R06848, EC 1.3.1.32). Catalysed by maleylacetate reductase: B6F84_05205.
  2,5-Dichloro-4-oxohex-2-enedioate <=> 2,5-Dichloro-carboxymethylenebut-2-en-4-olide. 2,5-Dichloro-carboxymethylenebut-2-en-4-olide + H2O <=> 2,5-Dichloro-4-oxohex-2-enedioate (R06835, EC 3.1.1.45). Catalysed by carboxymethylenebutenolidase: B6F84_05640.
  L-Glutamate <=> L-Glutamine. L-Glutamine + H2O <=> L-Glutamate + Ammonia (R00256, EC 3.5.1.2, 6.3.5.5). Catalysed by carbamoyl-phosphate synthase large subunit: B6F84_09600; carbamoyl-phosphate synthase small subunit: B6F84_09605; phosphoribosylformylglycinamidine synthase subunit PurQ / glutaminase: B6F84_09655.
  L-Glutamate <=> (S)-1-Pyrroline-5-carboxylate. (S)-1-Pyrroline-5-carboxylate + NAD+ + 2 H2O <=> L-Glutamate + NADH + H+ (R00707, EC 1.2.1.88). Catalysed by 1-pyrroline-5-carboxylate dehydrogenase: B6F84_03995.
  2-Oxoglutarate <=> L-Glutamate. L-Glutamate + NAD+ + H2O <=> 2-Oxoglutarate + Ammonia + NADH + H+ (R00243, EC 1.4.1.3). Catalysed by glutamate dehydrogenase (NAD(P)+): B6F84_06145.
  (4R)-4-Hydroxy-2-oxoglutarate <=> L-erythro-4-Hydroxyglutamate. L-erythro-4-Hydroxyglutamate + 2-Oxoglutarate <=> (4R)-4-Hydroxy-2-oxoglutarate + L-Glutamate (R05052, EC 2.6.1.1). Catalysed by aspartate aminotransferase: B6F84_11190.
  L-erythro-4-Hydroxyglutamate <=> L-1-Pyrroline-3-hydroxy-5-carboxylate. L-1-Pyrroline-3-hydroxy-5-carboxylate + NAD+ + 2 H2O <=> L-erythro-4-Hydroxyglutamate + NADH + H+ (R04444, EC 1.2.1.88). Catalysed by 1-pyrroline-5-carboxylate dehydrogenase: B6F84_03995.
  L-erythro-4-Hydroxyglutamate <=> L-1-Pyrroline-3-hydroxy-5-carboxylate. L-1-Pyrroline-3-hydroxy-5-carboxylate + NADP+ + 2 H2O <=> L-erythro-4-Hydroxyglutamate + NADPH + H+ (R04445, EC 1.2.1.88). Catalysed by 1-pyrroline-5-carboxylate dehydrogenase: B6F84_03995.
  L-erythro-4-Hydroxyglutamate <=> L-4-Hydroxyglutamate semialdehyde. L-erythro-4-Hydroxyglutamate + NADH + H+ <=> L-4-Hydroxyglutamate semialdehyde + NAD+ + H2O (R05051, EC 1.2.1.88). Catalysed by 1-pyrroline-5-carboxylate dehydrogenase: B6F84_03995.
  Glyoxylate <=> Glycolate. Glycolate + Acceptor <=> Glyoxylate + Reduced acceptor (R00476, EC 1.1.99.14). Catalysed by glycolate dehydrogenase FAD-linked subunit: B6F84_05820, B6F84_13200.
  Glycolaldehyde <=> Glycolate. Glycolaldehyde + NAD+ + H2O <=> Glycolate + NADH + H+ (R01333, EC 1.2.1.21). Catalysed by lactaldehyde dehydrogenase / glycolaldehyde dehydrogenase: B6F84_12265.
  Acetate <=> Acetyl-CoA. ATP + Acetate + CoA <=> ADP + Acetyl-CoA + Orthophosphate (R00229, EC 6.2.1.13). Catalysed by acetate---CoA ligase (ADP-forming): B6F84_01610.
  Acetate <=> Acetyl adenylate. ATP + Acetate <=> Diphosphate + Acetyl adenylate (R00316, EC 6.2.1.1). Catalysed by acetyl-CoA synthetase: B6F84_00885, B6F84_00915, B6F84_01030, B6F84_04950, B6F84_05535, B6F84_09095, B6F84_12240, B6F84_13700.
  Acetyl adenylate <=> Acetyl-CoA. Acetyl adenylate + CoA <=> AMP + Acetyl-CoA (R00236, EC 6.2.1.1). Catalysed by acetyl-CoA synthetase: B6F84_00885, B6F84_00915, B6F84_01030, B6F84_04950, B6F84_05535, B6F84_09095, B6F84_12240, B6F84_13700.
  Methylglyoxal <=> Pyruvate. Methylglyoxal + NAD+ + H2O <=> Pyruvate + NADH + H+ (R00203, EC 1.2.1.22). Catalysed by lactaldehyde dehydrogenase / glycolaldehyde dehydrogenase: B6F84_12265.
  Pyruvate <=> (R)-Lactate. (R)-Lactate + 2 Ferricytochrome c <=> Pyruvate + 2 Ferrocytochrome c + 2 H+ (R00197, EC 1.1.2.4). Catalysed by D-lactate dehydrogenase (cytochrome): B6F84_13195.
  Acetyl phosphate <=> Acetate. Acetyl phosphate + H2O <=> Acetate + Orthophosphate (R00317, EC 3.6.1.7). Catalysed by acylphosphatase: B6F84_11230.
  L-Cysteate <=> 3-Sulfopyruvate. L-Cysteate + 2-Oxoglutarate <=> 3-Sulfopyruvate + L-Glutamate (R02433, EC 2.6.1.1). Catalysed by aspartate aminotransferase: B6F84_11190.
  3-Sulfinylpyruvate <=> 3-Sulfino-L-alanine. 3-Sulfino-L-alanine + 2-Oxoglutarate <=> 3-Sulfinylpyruvate + L-Glutamate (R02619, EC 2.6.1.1). Catalysed by aspartate aminotransferase: B6F84_11190.
  Taurine <=> Sulfoacetaldehyde. Taurine + 2-Oxoglutarate <=> Sulfoacetaldehyde + L-Glutamate (R01684, EC 2.6.1.55). Catalysed by taurine---2-oxoglutarate transaminase: B6F84_04845.
  Mercaptopyruvate <=> L-Cysteine. L-Cysteine + 2-Oxoglutarate <=> Mercaptopyruvate + Glutamate (R00896, EC 2.6.1.1). Catalysed by aspartate aminotransferase: B6F84_11190.
  Phosphoenolpyruvate <=> Pyruvate. Nucleoside triphosphate + Pyruvate <=> NDP + Phosphoenolpyruvate (R02320, EC 2.7.1.40). Catalysed by pyruvate kinase: B6F84_02790, B6F84_05190.
  Oxaloacetate <=> L-Aspartate. L-Aspartate + H2O + Oxygen <=> Oxaloacetate + Ammonia + Hydrogen peroxide (R00357, EC 1.4.3.16). Catalysed by L-aspartate oxidase: B6F84_02895.
  Glyoxylate <=> Glycolate. Glycolate + NAD+ <=> Glyoxylate + NADH + H+ (R00717, EC 1.1.1.26). Catalysed by glyoxylate reductase: B6F84_06355.
  2-Oxoglutarate <=> Succinyl-CoA. 2-Oxoglutarate + CoA + NAD+ <=> Succinyl-CoA + CO2 + NADH + H+ (R08549, EC 1.2.1.105). Catalysed by dihydrolipoyl dehydrogenase: B6F84_01900, B6F84_06385, B6F84_09695, B6F84_12560.
  D-Glutamate <=> D-Glutamine. D-Glutamine + H2O <=> D-Glutamate + Ammonia (R01579, EC 3.5.1.2). Catalysed by phosphoribosylformylglycinamidine synthase subunit PurQ / glutaminase: B6F84_09655.
  5'-Methylthioadenosine <=> 5'-S-Methyl-5'-thioinosine. 5'-Methylthioadenosine + H2O <=> 5'-S-Methyl-5'-thioinosine + Ammonia (R09660, EC 3.5.4.31). Catalysed by 5-methylthioadenosine/S-adenosylhomocysteine deaminase: B6F84_06470.
  2-Methylprop-2-enoyl-CoA <=> (S)-3-Hydroxyisobutyryl-CoA. 2-Methylprop-2-enoyl-CoA + H2O <=> (S)-3-Hydroxyisobutyryl-CoA (R04224, EC 4.2.1.17). Catalysed by enoyl-CoA hydratase: B6F84_00550.
  (S)-3-Hydroxyisobutyrate <=> (S)-Methylmalonate semialdehyde. (S)-3-Hydroxyisobutyrate + NAD+ <=> (S)-Methylmalonate semialdehyde + NADH + H+ (R05066, EC 1.1.1.31). Catalysed by 3-hydroxyisobutyrate dehydrogenase: B6F84_01255, B6F84_11580.
  (S)-Methylmalonate semialdehyde <=> Propanoyl-CoA. (S)-Methylmalonate semialdehyde + CoA + NAD+ <=> Propanoyl-CoA + CO2 + NADH + H+ (R00935, EC 1.2.1.27). Catalysed by malonate-semialdehyde dehydrogenase (acetylating) / methylmalonate-semialdehyde dehydrogenase: B6F84_00815.
  2,5-Dihydroxybenzoate <=> Maleylpyruvate. 2,5-Dihydroxybenzoate + Oxygen <=> Maleylpyruvate (R02656, EC 1.13.11.4). Catalysed by gentisate 1,2-dioxygenase: B6F84_04825.
  4-Hydroxyphenylacetate <=> 3,4-Dihydroxyphenylacetate. 4-Hydroxyphenylacetate + Oxygen + NADH + H+ <=> 3,4-Dihydroxyphenylacetate + NAD+ + H2O (R02698, EC 1.14.14.9). Catalysed by 4-hydroxyphenylacetate 3-monooxygenase: B6F84_05385.
  Itaconate <=> Itaconyl-CoA. ATP + Itaconate + CoA <=> ADP + Orthophosphate + Itaconyl-CoA (R02404, EC 6.2.1.5). Catalysed by succinyl-CoA synthetase alpha subunit: B6F84_11890; succinyl-CoA synthetase beta subunit: B6F84_11885.
  Guanosine 3'-diphosphate 5'-triphosphate <=> Guanosine 3',5'-bis(diphosphate). Guanosine 3'-diphosphate 5'-triphosphate + H2O <=> Guanosine 3',5'-bis(diphosphate) + Orthophosphate (R03409, EC 3.6.1.11, 3.6.1.40). Catalysed by exopolyphosphatase / guanosine-5'-triphosphate,3'-diphosphate pyrophosphatase: B6F84_05960.
  GDP <=> GTP. GTP + Pyruvate <=> GDP + Phosphoenolpyruvate (R00430, EC 2.7.1.40). Catalysed by pyruvate kinase: B6F84_02790, B6F84_05190.
  GTP <=> 3',5'-Cyclic GMP. GTP <=> 3',5'-Cyclic GMP + Diphosphate (R00434, EC 4.6.1.1). Catalysed by adenylate cyclase, class 2: B6F84_07325.
  dGTP <=> dGMP. dGTP + H2O <=> dGMP + Diphosphate (R01855, EC 3.6.1.-). Catalysed by XTP/dITP diphosphohydrolase: B6F84_06920.
  GTP <=> 2-Amino-5-formylamino-6-(5-phospho-D-ribosylamino)pyrimidin-4(3H)-one. GTP + 3 H2O <=> 2-Amino-5-formylamino-6-(5-phospho-D-ribosylamino)pyrimidin-4(3H)-one + 2 Orthophosphate (R07306, EC 3.5.4.29). Catalysed by GTP cyclohydrolase IIa: B6F84_07075.
  Folinic acid <=> 5,10-Methenyltetrahydrofolate. ATP + Folinic acid + H+ <=> ADP + Orthophosphate + 5,10-Methenyltetrahydrofolate (R02301, EC 6.3.3.2). Catalysed by 5-formyltetrahydrofolate cyclo-ligase: B6F84_12115.
  Methanethiol <=> Hydrogen sulfide. Methanethiol + Oxygen + H2O <=> Hydrogen sulfide + Formaldehyde + Hydrogen peroxide (R01851, EC 1.8.3.4). Catalysed by methanethiol oxidase: B6F84_00585.
  Adenylyl sulfate <=> P1,P4-Bis(5'-adenosyl)tetraphosphate. Adenylyl sulfate + ATP <=> Sulfate + P1,P4-Bis(5'-adenosyl)tetraphosphate (R01618, EC 2.7.7.53). Catalysed by ATP adenylyltransferase: B6F84_07305.
  P1,P4-Bis(5'-adenosyl)tetraphosphate <=> ADP. ADP + ATP <=> Orthophosphate + P1,P4-Bis(5'-adenosyl)tetraphosphate (R00126, EC 2.7.7.53). Catalysed by ATP adenylyltransferase: B6F84_07305.
  ATP <=> 3',5'-Cyclic AMP. ATP <=> 3',5'-Cyclic AMP + Diphosphate (R00089, EC 4.6.1.1). Catalysed by adenylate cyclase, class 2: B6F84_07325.
  dATP <=> dADP. dATP + Pyruvate <=> dADP + Phosphoenolpyruvate (R01138, EC 2.7.1.40). Catalysed by pyruvate kinase: B6F84_02790, B6F84_05190.
  dADP <=> dAMP. ATP + dAMP <=> ADP + dADP (R01547, EC 2.7.4.3). Catalysed by adenylate kinase: B6F84_07845; adenylate kinase: B6F84_08690.
  Hydrogen sulfide <=> Sulfur. Hydrogen sulfide + NAD+ <=> Sulfur + NADH + H+ (R10419, EC 1.8.1.18). Catalysed by CoA-dependent NAD(P)H sulfur oxidoreductase: B6F84_06115.
  Sulfur <=> Hydrogen sulfide. 4 Sulfur + 4 H2O + Oxygen <=> 2 Hydrogen sulfide + 2 Sulfite (R07365, EC 1.13.11.55). Catalysed by sulfur oxygenase/reductase: B6F84_12165.
  Hydrogen sulfide <=> Sulfur. Hydrogen sulfide + NADP+ <=> Sulfur + NADPH + H+ (R10438, EC 1.8.1.18). Catalysed by CoA-dependent NAD(P)H sulfur oxidoreductase: B6F84_06115.
  Methanesulfonic acid <=> Sulfite. Methanesulfonic acid + NADH + H+ + Oxygen <=> Formaldehyde + NAD+ + Sulfite + H2O (R09513, EC 1.14.13.111). Catalysed by toluene monooxygenase system ferredoxin subunit: B6F84_00800.
  Cob(I)yrinate a,c diamide <=> Adenosyl cobyrinate a,c diamide. Cob(I)yrinate a,c diamide + ATP <=> Adenosyl cobyrinate a,c diamide + Triphosphate (R05220, EC 2.5.1.17). Catalysed by cob(I)alamin adenosyltransferase: B6F84_09855, B6F84_10735.
  2-Oxobutanoate <=> Propanoyl-CoA. 2 Oxidized ferredoxin + 2-Oxobutanoate + CoA <=> 2 Reduced ferredoxin + Propanoyl-CoA + CO2 + 2 H+ (R01199, EC 1.2.7.1). Catalysed by pyruvate ferredoxin oxidoreductase alpha subunit: B6F84_00950; pyruvate ferredoxin oxidoreductase beta subunit: B6F84_00945, B6F84_13220; pyruvate ferredoxin oxidoreductase delta subunit: B6F84_00955, B6F84_13230; pyruvate ferredoxin oxidoreductase gamma subunit: B6F84_00960, B6F84_13235.
